One subsystem of AGORA2 Escherichia coli EC4439, a genome-scale metabolic model of Escherichia coli EC4439, version 2.01: 11 reactions and 10 genes.

- H2O + 1-phosphatidyl-1D-myo-inositol 3,4-bisphosphate(5-) -> 1-phosphatidyl-1D-myo-inositol 3-phosphate(3-) + phosphate in the cytosol. 1-Phosphatidyl-1D-Myo-Inositol-3, 4-Bisphosphate 4-Phosphohydrolase (EC 3.1.3.66), encoded by ECEC4439_RS01595.
- ATP + 1D-myo-inositol 1,4,5-trisphosphate(6-) -> ADP + H+ + 1D-myo-inositol 1,3,4,5-tetrakisphosphate(8-) in the cytosol. Inositol-1, 4, 5-Trisphosphate 3-Kinase, encoded by ECEC4439_RS20575 or WP_000570541.1.
- H2O + 1D-myo-inositol 1,3,4,5-tetrakisphosphate(8-) -> 1D-myo-inositol 1,3,4-trisphosphate(6-) + phosphate in the cytosol. Inositol-1, 3, 4, 5-Trisphosphate 5-Phosphatase, encoded by WP_000589487.1.
- H2O + 1D-myo-inositol 1,4,5-trisphosphate(6-) -> (1R,2R,3R,4R,5R,6S)-2,3,5,6-tetrahydroxy-4-(phosphonatooxy)cyclohexyl phosphate + phosphate in the cytosol. Inositol-1, 4, 5-Trisphosphate 5-Phosphatase, encoded by WP_000589487.1.
- H2O + 1D-myo-inositol 1-phosphate(2-) -> myo-inositol + phosphate in the cytosol. Myo-Inositol 1-Phosphatase (EC 3.1.3.25), encoded by ECEC4439_RS10025.
- H2O + 1D-myo-Inositol 3,4-bisphosphate -> 1D-myo-inositol 3-phosphate(2-) + phosphate in the cytosol. Inositol-3, 4-Bisphosphate 4-Phosphatase (EC 3.1.3.66), encoded by ECEC4439_RS01595.
- H2O + 1D-myo-inositol 3-phosphate(2-) -> myo-inositol + phosphate in the cytosol. Myo-Inositol 3-Phosphatase (EC 3.1.3.25), encoded by ECEC4439_RS10025.
- H2O + 1D-myo-inositol 4-phosphate(2-) -> myo-inositol + phosphate in the cytosol. Myo-Inositol 4-Phosphatase (EC 3.1.3.25), encoded by ECEC4439_RS10025.
- H2O + myo-inositol hexakisphosphate(12-) <-> myo-inositol 1,3,4,5,6-pentakisphosphate(10-) + phosphate in the cytosol. myo-Inositol-hexakisphosphate 6-phosphohydrolase, encoded by WP_001132955.1 or ECEC4439_RS00835.
- H2O + 1-phosphatidyl-1D-myo-inositol 3,4,5-trisphosphate(7-) <-> phosphatidylinositol 4,5-bisphosphate + phosphate in the cytosol. Phosphatidylinositol-3,4,5-trisphosphate 3-phosphohydrolase, encoded by WP_000491488.1.
- ATP + 1-phosphatidyl-1D-myo-inositol 4-phosphate(3-) <-> ADP + H+ + phosphatidylinositol 4,5-bisphosphate in the cytosol. ATP:1-phosphatidyl-1D-myo-inositol-4-phosphate 5-phosphotransferase, encoded by WP_000193393.1 or WP_000818618.1.

Genes: ECEC4439_RS01595, WP_000589487.1, ECEC4439_RS20575, WP_000570541.1, ECEC4439_RS10025, WP_001132955.1, ECEC4439_RS00835, WP_000491488.1, WP_000193393.1, WP_000818618.1

Subsystem: Inositol phosphate metabolism